One subsystem of 1403336.3 (emmamglass/Bacterial_Pathogens_GENRE_Database), a genome-scale metabolic model of Porphyromonas gingivalis AJW4: 10 reactions and 9 genes.
The model file names no subsystems; reactions are grouped by the subsystem or pathway that their identifiers have in BiGG, VMH, KEGG or MetaCyc, so a group may be only a fragment of its pathway.
Gene identifiers with a prefix, such as sdz:Asd1617_00381, appear to be sequence matches in KEGG and can belong to other species.

1. (R)-Pantoate:NADP+ 2-oxidoreductase, EC 1.1.1.169
   Pantoate + NADP <-> 2-Dehydropantoate + NADPH + H+  (cytosol)
   Genes: sdz:Asd1617_00381 or pgn:PGN_2071

2. 3-CH3-2-OXOBUTANOATE-OH-CH3-XFER-RXN, EC 2.1.2.11
   H2O + 3-Methyl-2-oxobutanoate + 5-10-Methylenetetrahydrofolate <-> Tetrahydrofolate + 2-Dehydropantoate  (cytosol)
   Genes: pgi:PG_0588

3. ATP:pantothenate 4'-phosphotransferase, EC 2.7.1.33, 2.7.1.34
   Pantetheine + ATP <-> Phosphopantetheine + ADP + H+  (cytosol)
   Genes: pgn:PGN_1515

4. Pantetheine-Phosphate Adenylyltransferase, EC 2.7.7.3
   ATP + Phosphopantetheine -> Dephospho-CoA + PPi  (cytosol)
   Genes: pgi:PG_0369

5. Dephospho-Coa Kinase, EC 2.7.1.24
   ATP + Dephospho-CoA -> ADP + CoA + H+  (cytosol)
   Genes: pgn:PGN_1487 or pdt:Prede_1602

6. ATP:pantothenate 4'-phosphotransferase, EC 2.7.1.33
   PAN + ATP <-> 4-phosphopantothenate + ADP + H+  (cytosol)
   Genes: pgn:PGN_1515

7. (R)-4'-Phosphopantothenate:L-Cysteine Ligase, EC 6.3.2.5
   4-phosphopantothenate + CTP + L-Cysteine -> PPi + CMP + 2 H+ + (R)-4'-Phosphopantothenoyl-L-cysteine  (cytosol)
   Genes: pgi:PG_1851

8. ATP:pantothenate 4'-phosphotransferase, EC 2.7.1.33
   N-Pantothenoylcysteine + ATP <-> (R)-4'-Phosphopantothenoyl-L-cysteine + ADP + H+  (cytosol)
   Genes: pgn:PGN_1515

9. N-[(R)-4'-Phosphopantothenoyl]-L-cysteine carboxy-lyase, EC 4.1.1.36
   (R)-4'-Phosphopantothenoyl-L-cysteine + H+ -> CO2 + Phosphopantetheine  (cytosol)
   Genes: pgi:PG_1851

10. CoA:apo-[acyl-carrier-protein] pantetheinephosphotransferase, EC 2.7.8.-, 2.7.8.7
   apo-ACP + CoA <-> Adenosine 3-5-bisphosphate + ACP  (cytosol)
   Genes: psac:PSM36_3257

Genes: sdz:Asd1617_00381, pgn:PGN_2071, pgn:PGN_1515, pgi:PG_0369, pgn:PGN_1487, pdt:Prede_1602, psac:PSM36_3257, pgi:PG_0588, pgi:PG_1851

Subsystem: Pantothenate and CoA biosynthesis